Organism: Homo sapiens
Category: Metabolic

## Summary
A triglyceride (TG, triacylglycerol, TAG, or triacylglyceride) is an ester derived from glycerol and three fatty acids. Triglycerides are the main constituents of body fat in humans and other animals, as well as vegetable fat. They are also present in the blood to enable the bidirectional transference of adipose fat and blood glucose from the liver, and are a major component of human skin oils. (Wikipedia) De novo biosynthesis of triglycerides is also known as the phosphatidic acid pathway, and it is mainly associated with the liver and adipose tissue. All membrane-localized enzymes are coloured dark green in the image. First, dihydroxyacetone phosphate (or glycerone phosphate) from glycolysis is used by the cytosolic enzyme glycerol-3-phosphate dehydrogenase [NAD(+)] to synthesize sn-glycerol 3-phosphate. Second, the mitochondrial outer membrane enzyme glycerol-3-phosphate acyltransferase esterifies an acyl-group to the sn-1 position of sn-glycerol 3-phosphate to form 1-acyl-sn-glycerol 3-phosphate (lysophosphatidic acid or LPA). The next three steps are localized to the endoplasmic reticulum membrane. The enzyme 1-acyl-sn-glycerol-3-phosphate acyltransferase converts LPA into phosphatidic acid (1,2-diacyl-sn-glycerol 3-phosphate) by esterifying an acyl-group to the sn-2 position of the glycerol backbone. Next, magnesium-dependent phosphatidate phosphatase catalyzes the conversion of phosphatidic acid into diacylglycerol. Last, the enzyme diacylglycerol O-acyltransferase synthesizes triacylglycerol from diacylglycerol and a fatty acyl-CoA.

## Reactions and transport
1. NADH + Dihydroxyacetone phosphate + Hydrogen Ion => NAD + Glycerol 3-phosphate; enzyme: Glycerol-3-phosphate dehydrogenase [NAD(+)], cytoplasmic (GPD1)
2. Gondoyl-CoA + Glycerol 3-phosphate => Coenzyme A + LPA(20:1(11Z)/0:0); enzyme: Glycerol-3-phosphate acyltransferase 1, mitochondrial (GPAM)
3. LPA(20:1(11Z)/0:0) + Docosanoyl-CoA => Coenzyme A + PA(20:1(11Z)/22:0); enzyme: 1-acyl-sn-glycerol-3-phosphate acyltransferase alpha (AGPAT1)
4. Water + PA(20:1(11Z)/22:0) => DG(20:1(11Z)/22:0/0:0) + Phosphate; enzyme: Phosphatidate phosphatase LPIN1 (LPIN1)
5. DG(20:1(11Z)/22:0/0:0) + Dihomo-gamma-Linolenoyl-CoA => Coenzyme A + TG(20:1(11Z)/22:0/20:3(8Z,11Z,14Z)); enzyme: Diacylglycerol O-acyltransferase 1 (DGAT1)

## Linked pathways
Glycolysis via Dihydroxyacetone phosphate

## Proteins
Glycerol-3-phosphate acyltransferase 1, mitochondrial (GPAM, Q9HCL2); Glycerol-3-phosphate dehydrogenase [NAD(+)], cytoplasmic (GPD1, P21695); 1-acyl-sn-glycerol-3-phosphate acyltransferase alpha (AGPAT1, Q99943); Diacylglycerol O-acyltransferase 1 (DGAT1, O75907); Phosphatidate phosphatase LPIN1 (LPIN1, Q14693)

## Metabolites
Coenzyme A; DG(20:1(11Z)/22:0/0:0); Dihomo-gamma-Linolenoyl-CoA; Dihydroxyacetone phosphate; Docosanoyl-CoA; Glycerol 3-phosphate; Gondoyl-CoA; Hydrogen Ion; LPA(20:1(11Z)/0:0); NAD; NADH; PA(20:1(11Z)/22:0); Phosphate; TG(20:1(11Z)/22:0/20:3(8Z,11Z,14Z)); Water

## References
PMID 18238778, PMID 21873652, PMID 16214399, PMID 8944226, PMID 24549054, PMID 7772607, PMID 14702039, PMID 17974005

Pathway: De Novo Triacylglycerol Biosynthesis TG(20:1(11Z)/22:0/20:3(8Z,11Z,14Z)) (SMP0034491, PW035393)